Fatty Acid Degradation in an organism or community that the file does not name
Subsystem of SRR9275396.asm1 (Gibbons-Lab/2021_microbiome_course_data), a genome-scale metabolic model of an organism or community that the file does not name. It holds 5 reactions and 7 genes.
The model file names no subsystems; reactions are grouped by the subsystem or pathway that their identifiers have in BiGG, VMH, KEGG or MetaCyc, so a group may be only a fragment of its pathway.

1. Acyl-CoA dehydrogenase (butanoyl-CoA), EC 1.3.1.44, 1.3.1.9, 1.3.99.2
   Crotonoyl-CoA + H+ + NADH => Butanoyl-CoA + NAD+  (cytosol)
   Genes: k141_46_103
   KEGG R01171; MetaNetX MNXR95305

2. Acyl-CoA dehydrogenase (hexanoyl-CoA), EC 1.3.1.44
   H+ + Trans-Hex-2-enoyl-CoA + NADH <=> Hexanoyl-CoA (n-C6:0CoA) + NAD+  (cytosol)
   Genes: k141_46_103
   MetaNetX MNXR95308

3. Acyl-CoA dehydrogenase (octanoyl-CoA), EC 1.3.99.3
   NAD+ + Octanoyl-CoA (n-C8:0CoA) <=> H+ + NADH + Trans-Oct-2-enoyl-CoA  (cytosol)
   Genes: k141_46_103
   MetaNetX MNXR95310

4. Fatty acid  CoA ligase  tetradecanoate
   ATP + CoA + Tetradecanoate (n-C14:0) => AMP + Diphosphate + Tetradecanoyl-CoA (n-C14:0CoA)  (cytosol)
   Genes: k141_100_71 or k141_106_20 or k141_145_64 or k141_155_10 or k141_90_26 or k141_93_69
   MetaNetX MNXR99145

5. Acyl-CoA dehydrogenase (tetradecanoyl-CoA), EC 1.3.99.3
   NAD+ + Tetradecanoyl-CoA (n-C14:0CoA) <=> H+ + NADH + Trans-Tetradec-2-enoyl-CoA  (cytosol)
   Genes: k141_46_103
   MetaNetX MNXR95315